# Phosphatidylethanolamine Biosynthesis PE(22:6(4Z,7Z,10Z,13Z,16Z,19Z)/18:4(6Z,9Z,12Z,15Z)) (SMP0167163, PW168832)

Organism: Rattus norvegicus
Category: Metabolite Pathway / Metabolic
Propagated by homology from SMP0015820

## Reactions among these elements
1. Ethanolamine + Adenosine triphosphate => O-Phosphoethanolamine + Adenosine diphosphate + Hydrogen Ion; enzyme: Choline/ethanolamine kinase (Chka)
2. CDP-ethanolamine + DG(22:6(4Z,7Z,10Z,13Z,16Z,19Z)/18:4(6Z,9Z,12Z,15Z)/0:0) => Cytidine monophosphate + PE(22:6(4Z,7Z,10Z,13Z,16Z,19Z)/18:4(6Z,9Z,12Z,15Z)); enzyme: Choline/ethanolaminephosphotransferase
3. PC(22:6(4Z,7Z,10Z,13Z,16Z,19Z)/18:4(6Z,9Z,12Z,15Z)) + L-Serine => Choline + PS(22:6(4Z,7Z,10Z,13Z,16Z,19Z)/18:4(6Z,9Z,12Z,15Z)); enzyme: Phosphatidylserine synthase
4. PS(22:6(4Z,7Z,10Z,13Z,16Z,19Z)/18:4(6Z,9Z,12Z,15Z)) => PE(22:6(4Z,7Z,10Z,13Z,16Z,19Z)/18:4(6Z,9Z,12Z,15Z)) + Carbon dioxide; enzyme: Phosphatidylserine decarboxylase

## Proteins
Choline/ethanolamine kinase; Choline-phosphate cytidylyltransferase B; PhosphatidylSerine SYnthase; Choline/EthanolaminePhosphoTransferase

## Genes in the diagram
Etnk2, Pcyt1b, Ptdss1, Pisd, Selenoi

## Metabolites
Adenosine diphosphate; Adenosine triphosphate; Carbon dioxide; CDP-ethanolamine; Choline; Cytidine monophosphate; Cytidine triphosphate; DG(22:6(4Z,7Z,10Z,13Z,16Z,19Z)/18:4(6Z,9Z,12Z,15Z)/0:0); Ethanolamine; Hydrogen Ion; L-Serine; O-Phosphoethanolamine; PC(22:6(4Z,7Z,10Z,13Z,16Z,19Z)/18:4(6Z,9Z,12Z,15Z)); PE(22:6(4Z,7Z,10Z,13Z,16Z,19Z)/18:4(6Z,9Z,12Z,15Z)); Phosphatidylcholine; PS(22:6(4Z,7Z,10Z,13Z,16Z,19Z)/18:4(6Z,9Z,12Z,15Z)); Pyrophosphate

## Description
Phosphatidylethanolamines (PE) are a class of phospholipids that incorporate a phosphoric acid headgroup into a diacylglycerol backbone. They are the second most abundant phospholipid in eukaryotic cell membranes, and contrary to phosphatidylcholine, it is concentrated with phosphatidylserine in the cell membrane's inner leaflet. In Homo sapiens, there exist two phosphatidylethanolamine biosynthesis pathways. In the visualization, all enzymes that are dark green in colour are membrane-localized. The first pathway synthesizes phosphatidylethanolamine from ethanolamine via the Kennedy pathway. First, the cytosol-localized enzyme choline/ethanolamine kinase catalyzes the conversion of choline into phosphocholine. Second, choline-phosphate cytidylyltransferase, localized to the endoplasmic reticulum membrane, catalyzes the conversion of phosphocholine to CDP-choline. Last, choline/ethanolaminephosphotransferase catalyzes phosphatidylcholine biosynthesis from CDP-choline. It requires either magnesium or manganese ions as cofactors. Phosphatidylethanolamine is also synthesized from phosphatidylserine at the mitochondrial inner membrane by phosphatidylserine decarboxylase. Phosphatidylserine, itself, is synthesized using a base-exchange reaction with phosphatidylcholine. This reaction is catalyzed by phosphatidylserine synthase which is located in the endoplasmic reticulum membrane.

## References
PMID 15057822, PMID 15632090, PMID 22673903